Pathway: Carbon metabolism - Xanthomonas graminis
KEGG pathway xgm01200
Organism: Xanthomonas graminis (Prokaryotes > Bacteria > other Gammaproteobacteria > Xanthomonas)
The steps and any description are KEGG's general ones. This genome's genes are matched to them by orthology.
Only part of this genome's gene assignments is listed here.
Class: Pathway map

[Glycolysis (Embden-Meyerhof pathway), glucose => pyruvate (module M00001, complete in this genome)]
1) alpha-D-Glucose => alpha-D-Glucose 6-phosphate. Reaction R01786 or R02189 or R09085.
2) alpha-D-Glucose 6-phosphate <=> D-Fructose 6-phosphate (R13199, EC 5.3.1.9). Catalysed by glucose-6-phosphate isomerase: pgi (KFS84_11685).
3) D-Fructose 6-phosphate => D-Fructose 1,6-bisphosphate. ATP + D-Fructose 6-phosphate <=> ADP + D-Fructose 1,6-bisphosphate (R00756, EC 2.7.1.11). Catalysed by ATP-dependent phosphofructokinase / diphosphate-dependent phosphofructokinase: KFS84_04700.
4) D-Fructose 1,6-bisphosphate <=> Glycerone phosphate + D-Glyceraldehyde 3-phosphate. Reaction R01068.
5) Glycerone phosphate <=> D-Glyceraldehyde 3-phosphate. D-Glyceraldehyde 3-phosphate <=> Glycerone phosphate (R01015, EC 5.3.1.1). Catalysed by triosephosphate isomerase (TIM): tpiA (KFS84_06725).
6) D-Glyceraldehyde 3-phosphate <=> 3-Phospho-D-glyceroyl phosphate. D-Glyceraldehyde 3-phosphate + Orthophosphate + NAD+ <=> 3-Phospho-D-glyceroyl phosphate + NADH + H+ (R01061, EC 1.2.1.12). Catalysed by glyceraldehyde 3-phosphate dehydrogenase (phosphorylating): gap (KFS84_15795).
7) 3-Phospho-D-glyceroyl phosphate <=> 3-Phospho-D-glycerate. Reaction R01512.
8) 3-Phospho-D-glycerate <=> 2-Phospho-D-glycerate. 2-Phospho-D-glycerate <=> 3-Phospho-D-glycerate (R01518, EC 5.4.2.11). Catalysed by 2,3-bisphosphoglycerate-dependent phosphoglycerate mutase: gpmA (KFS84_12875).
9) 2-Phospho-D-glycerate <=> Phosphoenolpyruvate. 2-Phospho-D-glycerate <=> Phosphoenolpyruvate + H2O (R00658, EC 4.2.1.11). Catalysed by enolase 1/2/3: eno (KFS84_12010).
10) Phosphoenolpyruvate => Pyruvate. ATP + Pyruvate <=> ADP + Phosphoenolpyruvate (R00200, EC 2.7.1.40). Catalysed by pyruvate kinase: pyk (KFS84_15750).

[Pentose phosphate pathway, oxidative phase, glucose-6P => ribulose-5P (module M00006, complete in this genome)]
1) beta-D-Glucose 6-phosphate => D-Glucono-1,5-lactone 6-phosphate. beta-D-Glucose 6-phosphate + NADP+ <=> D-Glucono-1,5-lactone 6-phosphate + NADPH + H+ (R02736, EC 1.1.1.363, 1.1.1.49). Catalysed by glucose-6-phosphate 1-dehydrogenase: KFS84_00130, zwf (KFS84_12420). Alternatively: beta-D-Glucose 6-phosphate + NAD+ <=> D-Glucono-1,5-lactone 6-phosphate + NADH + H+ (R10907, EC 1.1.1.363). Catalysed by glucose-6-phosphate 1-dehydrogenase: KFS84_00130, zwf.
2) D-Glucono-1,5-lactone 6-phosphate => 6-Phospho-D-gluconate. D-Glucono-1,5-lactone 6-phosphate + H2O <=> 6-Phospho-D-gluconate (R02035, EC 3.1.1.31). Catalysed by 6-phosphogluconolactonase: pgl (KFS84_12430).
3) 6-Phospho-D-gluconate => D-Ribulose 5-phosphate. 6-Phospho-D-gluconate + NADP+ <=> D-Ribulose 5-phosphate + CO2 + NADPH + H+ (R01528, EC 1.1.1.44). Catalysed by 6-phosphogluconate dehydrogenase: gnd (KFS84_04000). Alternatively: 6-Phospho-D-gluconate + NAD+ <=> D-Ribulose 5-phosphate + CO2 + NADH + H+ (R10221, EC 1.1.1.343). Catalysed by 6-phosphogluconate dehydrogenase: gnd.

[Pentose phosphate pathway, non-oxidative phase, fructose-6P => ribose-5P (module M00007, complete in this genome)]
1) D-Fructose 6-phosphate + D-Glyceraldehyde 3-phosphate <=> D-Erythrose 4-phosphate + D-Xylulose 5-phosphate (R01067, EC 2.2.1.1). Catalysed by transketolase: tkt (KFS84_15915).
2) D-Erythrose 4-phosphate + D-Fructose 6-phosphate <=> Sedoheptulose 7-phosphate + D-Glyceraldehyde 3-phosphate. Sedoheptulose 7-phosphate + D-Glyceraldehyde 3-phosphate <=> D-Erythrose 4-phosphate + D-Fructose 6-phosphate (R08575, EC 2.2.1.2). Catalysed by transaldolase: tal (KFS84_16395).
3) Sedoheptulose 7-phosphate + D-Glyceraldehyde 3-phosphate <=> D-Ribose 5-phosphate + D-Xylulose 5-phosphate (R01641, EC 2.2.1.1). Catalysed by transketolase: tkt.
4) D-Xylulose 5-phosphate <=> D-Ribulose 5-phosphate. Reaction R01529.
5) D-Ribulose 5-phosphate <=> D-Ribose 5-phosphate. D-Ribose 5-phosphate <=> D-Ribulose 5-phosphate (R01056, EC 5.3.1.6). Catalysed by ribose 5-phosphate isomerase A: rpiA (KFS84_16170).

[Glycine cleavage system (module M00621, complete in this genome)]
1) Glycine + Lipoylprotein <=> [Protein]-S8-aminomethyldihydrolipoyllysine + CO2 (R03425, EC 1.4.4.2). Catalysed by glycine cleavage system P protein (glycine dehydrogenase): gcvP (KFS84_06300).
2) [Protein]-S8-aminomethyldihydrolipoyllysine + Tetrahydrofolate <=> Dihydrolipoylprotein + 5,10-Methylenetetrahydrofolate + Ammonia (R04125, EC 2.1.2.10). Catalysed by glycine cleavage system T protein (aminomethyltransferase): gcvT (KFS84_07140).
3) Dihydrolipoylprotein => Lipoylprotein. Dihydrolipoylprotein + NAD+ <=> Lipoylprotein + NADH + H+ (R03815, EC 1.8.1.4). Catalysed by dihydrolipoyl dehydrogenase: lpdA (KFS84_11320), lpdA (KFS84_19060).
4) From the substrate of step 2: Glycine + Tetrahydrofolate => Ammonia + 5,10-Methylenetetrahydrofolate. Glycine + Tetrahydrofolate + NAD+ <=> 5,10-Methylenetetrahydrofolate + Ammonia + CO2 + NADH + H+ (R01221, EC 1.4.1.27). Catalysed by glycine cleavage system P protein (glycine dehydrogenase): gcvP; dihydrolipoyl dehydrogenase: lpdA; glycine cleavage system T protein (aminomethyltransferase): gcvT; glycine cleavage system H protein: gcvH (KFS84_07145).

[Citrate cycle, first carbon oxidation, oxaloacetate => 2-oxoglutarate (module M00010, complete in this genome)]
1) Oxaloacetate + Acetyl-CoA <=> Citrate. Citrate + CoA <=> Acetyl-CoA + H2O + Oxaloacetate (R00351, EC 2.3.3.1, 2.3.3.5). Catalysed by citrate synthase: KFS84_05900; 2-methylcitrate synthase: prpC (KFS84_05915).
2) Citrate => Isocitrate. Citrate <=> cis-Aconitate + H2O (R01325, EC 4.2.1.3). Catalysed by aconitate hydratase 2 / 2-methylisocitrate dehydratase: acnB (KFS84_10005); aconitate hydratase A / 2-methylisocitrate dehydratase: acnA (KFS84_10020). Then: Isocitrate <=> cis-Aconitate + H2O (R01900, EC 4.2.1.3). Catalysed by aconitate hydratase 2 / 2-methylisocitrate dehydratase: acnB; aconitate hydratase A / 2-methylisocitrate dehydratase: acnA. Alternatively: Citrate <=> Isocitrate (R01324, EC 4.2.1.3). Catalysed by aconitate hydratase 2 / 2-methylisocitrate dehydratase: acnB; aconitate hydratase A / 2-methylisocitrate dehydratase: acnA.
3) Isocitrate => 2-Oxoglutarate. Isocitrate + NADP+ <=> Oxalosuccinate + NADPH + H+ (R01899, EC 1.1.1.42). Catalysed by isocitrate dehydrogenase: KFS84_03645. Then: Oxalosuccinate <=> 2-Oxoglutarate + CO2 (R00268, EC 1.1.1.42). Catalysed by isocitrate dehydrogenase: KFS84_03645. Alternatively: Isocitrate + NADP+ <=> 2-Oxoglutarate + CO2 + NADPH + H+ (R00267, EC 1.1.1.42). Catalysed by isocitrate dehydrogenase: KFS84_03645.

[Glyoxylate cycle (module M00012, complete in this genome)]
1) Acetyl-CoA + Oxaloacetate <=> Citrate. Reaction R00351 (KFS84_05900, prpC), as in step 1 of module M00010.
2) Citrate => cis-Aconitate. Reaction R01325 (acnB, acnA), as in step 2 of module M00010.
3) cis-Aconitate => Isocitrate. Reaction R01900 (acnB, acnA), as in step 2 of module M00010.
4) Isocitrate => Glyoxylate. Isocitrate <=> Succinate + Glyoxylate (R00479, EC 4.1.3.1). Catalysed by isocitrate/methylisocitrate lyase: aceA (KFS84_00795).
5) Acetyl-CoA + Glyoxylate <=> (S)-Malate. (S)-Malate + CoA <=> Acetyl-CoA + H2O + Glyoxylate (R00472, EC 2.3.3.9). Catalysed by malate synthase: aceB (KFS84_00790).
6) (S)-Malate <=> Oxaloacetate. Reaction R00342.

[Citrate cycle (TCA cycle, Krebs cycle) (module M00009, partly present)]
1) Acetyl-CoA + Oxaloacetate <=> Citrate. Reaction R00351 (KFS84_05900, prpC), as in step 1 of module M00010.
2) Citrate => Isocitrate. Reaction R01325 (acnB, acnA), as in step 2 of module M00010. Then: Reaction R01900 (acnB, acnA), as in step 2 of module M00010. Alternatively: Reaction R01324 (acnB, acnA), as in step 2 of module M00010.
3) Isocitrate => 2-Oxoglutarate. Reaction R01899 (KFS84_03645), as in step 3 of module M00010. Then: Reaction R00268 (KFS84_03645), as in step 3 of module M00010. Alternatively: Reaction R00267 (KFS84_03645), as in step 3 of module M00010.
4) 2-Oxoglutarate + Enzyme N6-(lipoyl)lysine => [Dihydrolipoyllysine-residue succinyltransferase] S-succinyldihydrolipoyllysine. Reaction R00621 then R03316 or R01700.
5) [Dihydrolipoyllysine-residue succinyltransferase] S-succinyldihydrolipoyllysine => Succinyl-CoA + Enzyme N6-(dihydrolipoyl)lysine. Succinyl-CoA + Enzyme N6-(dihydrolipoyl)lysine <=> CoA + [Dihydrolipoyllysine-residue succinyltransferase] S-succinyldihydrolipoyllysine (R02570, EC 2.3.1.61). Catalysed by 2-oxoglutarate dehydrogenase E2 component (dihydrolipoamide succinyltransferase): sucB (KFS84_11315).
6) Enzyme N6-(dihydrolipoyl)lysine => Enzyme N6-(lipoyl)lysine. Enzyme N6-(dihydrolipoyl)lysine + NAD+ <=> Enzyme N6-(lipoyl)lysine + NADH + H+ (R07618, EC 1.8.1.4). Catalysed by dihydrolipoyl dehydrogenase: lpdA.
7) Succinyl-CoA <=> Succinate. ATP + Succinate + CoA <=> ADP + Orthophosphate + Succinyl-CoA (R00405, EC 6.2.1.5). Catalysed by succinyl-CoA synthetase alpha subunit: sucD (KFS84_15295); succinyl-CoA synthetase beta subunit: sucC (KFS84_15300). Alternatively: Succinyl-CoA + Acetate <=> Acetyl-CoA + Succinate (R10343, EC 2.8.3.18). Catalysed by succinyl-CoA:acetate CoA-transferase: KFS84_19820.
8) Succinate <=> Fumarate. Quinone + Succinate <=> Hydroquinone + Fumarate (R02164, EC 1.3.5.1). Catalysed by succinate dehydrogenase flavoprotein subunit: KFS84_12390; succinate dehydrogenase cytochrome b subunit: sdhC (KFS84_12400); succinate dehydrogenase membrane anchor subunit: sdhD (KFS84_12395).
9) Fumarate <=> (S)-Malate. Reaction R01082.
10) (S)-Malate => Oxaloacetate. Reaction R00342 or R00361.

[Further reactions]
* Acetyl-CoA => Malonyl-CoA. ATP + Acetyl-CoA + HCO3- <=> ADP + Orthophosphate + Malonyl-CoA (R00742, EC 6.4.1.2). Catalysed by acetyl-CoA carboxylase, biotin carboxylase subunit: accC (KFS84_19890); acetyl-CoA carboxylase carboxyl transferase subunit beta: accD (KFS84_06710).
* 3-Hydroxypropionyl-CoA => Propenoyl-CoA. 3-Hydroxypropionyl-CoA <=> Propenoyl-CoA + H2O (R03045, EC 4.2.1.17). Catalysed by 3-hydroxyacyl-CoA dehydrogenase / enoyl-CoA hydratase / 3-hydroxybutyryl-CoA epimerase: KFS84_14130.
* Crotonoyl-CoA <=> (S)-3-Hydroxybutanoyl-CoA. (S)-3-Hydroxybutanoyl-CoA <=> Crotonoyl-CoA + H2O (R03026, EC 4.2.1.17). Catalysed by 3-hydroxyacyl-CoA dehydrogenase / enoyl-CoA hydratase / 3-hydroxybutyryl-CoA epimerase: KFS84_14130.
* (S)-3-Hydroxybutanoyl-CoA <=> Acetoacetyl-CoA. (S)-3-Hydroxybutanoyl-CoA + NAD+ <=> Acetoacetyl-CoA + NADH + H+ (R01975, EC 1.1.1.35). Catalysed by 3-hydroxyacyl-CoA dehydrogenase / enoyl-CoA hydratase / 3-hydroxybutyryl-CoA epimerase: KFS84_14130.
* Phosphoenolpyruvate => Oxaloacetate. Orthophosphate + Oxaloacetate <=> H2O + Phosphoenolpyruvate + CO2 (R00345, EC 4.1.1.31). Catalysed by phosphoenolpyruvate carboxylase: ppc (KFS84_16740).
* Glycine => L-Serine. 5,10-Methylenetetrahydrofolate + Glycine + H2O <=> Tetrahydrofolate + L-Serine (R00945, EC 2.1.2.1). Catalysed by glycine hydroxymethyltransferase: KFS84_17020.
* 10-Formyltetrahydrofolate => 5,10-Methenyltetrahydrofolate. 5,10-Methenyltetrahydrofolate + H2O <=> 10-Formyltetrahydrofolate + H+ (R01655, EC 3.5.4.9). Catalysed by methylenetetrahydrofolate dehydrogenase (NADP+) / methenyltetrahydrofolate cyclohydrolase: folD (KFS84_09285).
* 5,10-Methenyltetrahydrofolate => 5,10-Methylenetetrahydrofolate. 5,10-Methylenetetrahydrofolate + NADP+ <=> 5,10-Methenyltetrahydrofolate + NADPH (R01220, EC 1.5.1.5). Catalysed by methylenetetrahydrofolate dehydrogenase (NADP+) / methenyltetrahydrofolate cyclohydrolase: folD.
* 5,10-Methylenetetrahydrofolate => 5-Methyltetrahydrofolate. 5-Methyltetrahydrofolate + NAD+ <=> 5,10-Methylenetetrahydrofolate + NADH + H+ (R07168, EC 1.5.1.54). Catalysed by methylenetetrahydrofolate reductase (NADH): metF (KFS84_16780).
* 2-Dehydro-3-deoxy-D-gluconate => 2-Dehydro-3-deoxy-6-phospho-D-gluconate. ATP + 2-Dehydro-3-deoxy-D-gluconate <=> ADP + 2-Dehydro-3-deoxy-6-phospho-D-gluconate (R01541, EC 2.7.1.45). Catalysed by 2-dehydro-3-deoxygluconokinase: KFS84_00115.
* 6-Phospho-D-gluconate => 2-Dehydro-3-deoxy-6-phospho-D-gluconate. 6-Phospho-D-gluconate <=> 2-Dehydro-3-deoxy-6-phospho-D-gluconate + H2O (R02036, EC 4.2.1.12). Catalysed by phosphogluconate dehydratase: edd (KFS84_12435).
* 3-Phosphonooxypyruvate => O-Phospho-L-serine. O-Phospho-L-serine + 2-Oxoglutarate <=> 3-Phosphonooxypyruvate + L-Glutamate (R04173, EC 2.6.1.52). Catalysed by phosphoserine aminotransferase: serC (KFS84_09015).
* 2-Methylcitrate => 2-Methyl-trans-aconitate. 2-Methylcitrate <=> 2-Methyl-trans-aconitate + H2O (R11263, EC 4.2.1.117). Catalysed by 2-methylcitrate dehydratase (2-methyl-trans-aconitate forming): acnD (KFS84_05920).
* 2-Methyl-trans-aconitate <=> (Z)-But-2-ene-1,2,3-tricarboxylate (R11264, EC 5.3.3.-). Catalysed by 2-methylaconitate isomerase: prpF (KFS84_05940).
* (Z)-But-2-ene-1,2,3-tricarboxylate <=> (2S,3R)-3-Hydroxybutane-1,2,3-tricarboxylate. (2S,3R)-3-Hydroxybutane-1,2,3-tricarboxylate <=> (Z)-But-2-ene-1,2,3-tricarboxylate + H2O (R04425, EC 4.2.1.99). Catalysed by aconitate hydratase 2 / 2-methylisocitrate dehydratase: acnB; aconitate hydratase A / 2-methylisocitrate dehydratase: acnA.
* Pyruvate => Acetyl-CoA. Pyruvate + CoA + NAD+ <=> Acetyl-CoA + CO2 + NADH + H+ (R00209, EC 1.2.1.104). Catalysed by pyruvate dehydrogenase E1 component: aceE (KFS84_19725); dihydrolipoyl dehydrogenase: lpdA; pyruvate dehydrogenase E2 component (dihydrolipoyllysine-residue acetyltransferase): aceF (KFS84_19065).
* 2-Oxoglutarate => Succinyl-CoA. 2-Oxoglutarate + CoA + NAD+ <=> Succinyl-CoA + CO2 + NADH + H+ (R08549, EC 1.2.1.105). Catalysed by dihydrolipoyl dehydrogenase: lpdA; 2-oxoglutarate dehydrogenase E2 component (dihydrolipoamide succinyltransferase): sucB.
* alpha-D-Glucose 6-phosphate <=> beta-D-Fructose 6-phosphate (R02740, EC 5.3.1.9). Catalysed by glucose-6-phosphate isomerase: pgi.
* Formaldehyde => Formate. S-Formylglutathione + H2O <=> Formate + Glutathione (R00527, EC 3.1.2.12). Catalysed by S-formylglutathione hydrolase: fghA (KFS84_04245).
* Formaldehyde => Formate. Glutathione + Formaldehyde <=> S-(Hydroxymethyl)glutathione (R06982, EC 4.4.1.22). Catalysed by S-(hydroxymethyl)glutathione synthase: gfa (KFS84_04240).
* Formaldehyde => Formate. S-(Hydroxymethyl)glutathione + NAD+ <=> S-Formylglutathione + NADH + H+ (R06983, EC 1.1.1.284). Catalysed by S-(hydroxymethyl)glutathione dehydrogenase / alcohol dehydrogenase: KFS84_03815.

[Other genes on the map]
* prpB (KFS84_05905): methylisocitrate lyase [K03417; EC 4.1.3.30]

[Modules complete in this genome]
* Citrate cycle, first carbon oxidation, oxaloacetate => 2-oxoglutarate (M00010)
* Citrate cycle, second carbon oxidation, 2-oxoglutarate => oxaloacetate (M00011)
* Glyoxylate cycle (M00012)
* Glycolysis, core module involving three-carbon compounds (M00002)
* Pentose phosphate pathway, oxidative phase, glucose-6P => ribulose-5P (M00006)
* Glycolysis (Embden-Meyerhof pathway), glucose => pyruvate (M00001)
* Pentose phosphate pathway, non-oxidative phase, fructose-6P => ribose-5P (M00007)
* Entner-Doudoroff pathway, glucose-6P => glyceraldehyde-3P + pyruvate (M00008)
* Glycine cleavage system (M00621)
* Pyruvate oxidation, pyruvate => acetyl-CoA (M00307)
* Methylcitrate cycle (M00982)
